L-cysteine biosynthesis III (from L-homocysteine) in an organism or community that the file does not name
Subsystem of GCA_900637515.1 (dienerlab/2026_strain_course), a genome-scale metabolic model of an organism or community that the file does not name. It holds 6 reactions and 4 genes.

- H2O + Cystathionine -> NH3 + 2-Oxobutyrate + L-Cysteine in the cytosol. L-cystathionine cysteine-lyase (deaminating; 2-oxobutanoate-forming) (EC 4.4.1.1), encoded by LR134375_1_245 or LR134375_1_246 or LR134375_1_248.
- H2O + L-Cysteine -> H+ + Pyruvate + NH3 + H2S in the cytosol. L-Cysteine hydrogen-sulfide-lyase (deaminating; pyruvate-forming) (EC 4.4.1.1), encoded by LR134375_1_1803 or LR134375_1_245 or LR134375_1_246 or LR134375_1_248.
- H2O + L-Cystine <-> Pyruvate + NH3 + Thiocysteine in the cytosol. L-Cystine L-Cysteine-lyase (deaminating) (EC 4.4.1.1), encoded by LR134375_1_1803 or LR134375_1_245 or LR134375_1_246 or LR134375_1_248.
- H2O + Selenomethionine <-> NH3 + 2-Oxobutyrate + Methaneselenol in the cytosol. Selenomethionine methanethiol-lyase (deaminating) (EC 4.4.1.1), encoded by LR134375_1_245 or LR134375_1_246 or LR134375_1_248.
- H2O + Selenocystathionine <-> NH3 + 2-Oxobutyrate + Selenocysteine in the cytosol. Selenocystathionine Lysteine-lyase (deaminating) (EC 4.4.1.1), encoded by LR134375_1_245 or LR134375_1_246 or LR134375_1_248.
- H2O + 2-Aminobut-2-enoate -> NH3 + 2-Oxobutyrate in the cytosol. 2-Aminobut-2-enoate aminohydrolase (spontaneous) (EC 4.4.1.1), encoded by LR134375_1_245 or LR134375_1_246 or LR134375_1_248.

Genes: LR134375_1_1803, LR134375_1_245, LR134375_1_246, LR134375_1_248